. (ModelSEED/MicrobiomeNotebooks): Glycine, serine and threonine metabolism
Organism: an organism or community that the file does not name
15 reactions and 19 genes.
The model file names no subsystems; reactions are grouped by the subsystem or pathway that their identifiers have in BiGG, VMH, KEGG or MetaCyc, so a group may be only a fragment of its pathway.

1. ATP:L-aspartate 4-phosphotransferase, EC 2.7.2.4
   ATP + L-Aspartate ⇌ ADP + 4-Phospho-L-aspartate  (cytosol)
   Genes: DDCNLE_14065

2. L-Aspartate-4-semialdehyde:NADP+ oxidoreductase (phosphorylating), EC 1.2.1.11
   NADPH + H+ + 4-Phospho-L-aspartate → NADP + Phosphate + L-Aspartate4-semialdehyde  (cytosol)
   Genes: DDCNLE_07275

3. L-Homoserine:NAD+ oxidoreductase, EC 1.1.1.3
   NAD + L-Homoserine ⇌ NADH + H+ + L-Aspartate4-semialdehyde  (cytosol)
   Genes: DDCNLE_14075

4. L-Homoserine:NADP+ oxidoreductase, EC 1.1.1.3
   NADP + L-Homoserine ⇌ NADPH + H+ + L-Aspartate4-semialdehyde  (cytosol)
   Genes: DDCNLE_14075

5. 5,10-Methylenetetrahydrofolate:glycine hydroxymethyltransferase, EC 2.1.2.1
   H2O + Glycine + 5-10-Methylenetetrahydrofolate ⇌ L-Serine + Tetrahydrofolate  (cytosol)
   Genes: DDCNLE_02310

6. L-serine ammonia-lyase, EC 4.2.1.13, 4.3.1.17, 4.3.1.19
   L-Serine → NH3 + Pyruvate  (cytosol)
   Genes: DDCNLE_11415

7. L-serine hydro-lyase [adding 1-C-(indol-3-yl)glycerol 3-phosphate; L-tryptophan and glyceraldehyde-3-phosphate-forming], EC 4.2.1.20
   L-Serine + Indoleglycerol phosphate → H2O + L-Tryptophan + Glyceraldehyde3-phosphate  (cytosol)
   Genes: DDCNLE_06755 and DDCNLE_06760

8. L-serine hydro-lyase (adding homocysteine; L-cystathionine-forming), EC 4.2.1.22
   L-Serine + Homocysteine ⇌ H2O + (2R)-2-azaniumyl-4-{[(2R)-2-azaniumyl-2-carboxylatoethyl]sulfanyl}butanoate  (cytosol)
   Genes: DDCNLE_08760

9. ATP:L-homoserine O-phosphotransferase, EC 2.7.1.39
   ATP + L-Homoserine → ADP + H+ + O-Phospho-L-homoserine  (cytosol)
   Genes: DDCNLE_10330 or DDCNLE_14070

10. O-phospho-L-homoserine phosphate-lyase (adding water;L-threonine-forming), EC 4.2.3.1, 4.2.99.2
   H2O + O-Phospho-L-homoserine → Phosphate + L-Threonine  (cytosol)
   Genes: DDCNLE_02250

11. L-threonine ammonia-lyase (2-oxobutanoate-forming), EC 4.3.1.19
   L-Threonine → NH3 + 2-Oxobutyrate  (cytosol)
   Genes: DDCNLE_11415

12. 3-Phospho-D-glycerate:NAD+ 2-oxidoreductase, EC 1.1.1.95
   NAD + 3-Phosphoglycerate ⇌ NADH + H+ + 3-Phosphonooxypyruvate  (cytosol)
   Genes: DDCNLE_00165 or DDCNLE_11460

13. 3-Phosphoserine:2-oxoglutarate aminotransferase, EC 2.6.1.52
   2-Oxoglutarate + phosphoserine ⇌ L-Glutamate + 3-Phosphonooxypyruvate  (cytosol)
   Genes: DDCNLE_00160

14. L-cystathionine cysteine-lyase (deaminating; 2-oxobutanoate-forming), EC 4.4.1.1
   H2O + Cystathionine → NH3 + L-Cysteine + 2-Oxobutyrate  (cytosol)
   Genes: DDCNLE_08770

15. choline dehydrogenase, EC 1.1.1.1
   NAD + Choline ⇌ NADH + H+ + Betaine aldehyde  (cytosol)
   Genes: DDCNLE_02975 or DDCNLE_05960 or DDCNLE_07075 or DDCNLE_11400 or DDCNLE_02975